Andres (Talon-Jost/SynCom): 3,4,6-trichlorocatechol degradation
Organism: an organism or community that the file does not name
13 reactions and 20 genes.

1. 4-Carboxymethylenebut-2-en-4-olide lactonohydrolase, EC 3.1.1.45
   H2O + 4-Carboxymethylenebut-2-en-4-olide -> H+ + Maleylacetate  (cytosol)

2. 3-oxoadipate:NAD+ oxidoreductase, EC 1.3.1.32
   H+ + NADH + Maleylacetate -> NAD + 3-Oxoadipate  (cytosol)
   Genes: gnl_DSMZ_unitig_0_quiver_consensus_1266793_1265372 or gnl_DSMZ_unitig_0_quiver_consensus_1271623_1270190 or gnl_DSMZ_unitig_0_quiver_consensus_2336076_2337554 or gnl_DSMZ_unitig_0_quiver_consensus_240754_242169 or gnl_DSMZ_unitig_0_quiver_consensus_2675802_2677316 or gnl_DSMZ_unitig_0_quiver_consensus_3129301_3130752 or gnl_DSMZ_unitig_0_quiver_consensus_3474543_3475964 or gnl_DSMZ_unitig_0_quiver_consensus_3929091_3930542 or gnl_DSMZ_unitig_0_quiver_consensus_398718_397255 or gnl_DSMZ_unitig_0_quiver_consensus_4062040_4060589 or gnl_DSMZ_unitig_0_quiver_consensus_4098407_4096932 or gnl_DSMZ_unitig_0_quiver_consensus_4192404_4190944 or gnl_DSMZ_unitig_0_quiver_consensus_4339104_4340543 or gnl_DSMZ_unitig_0_quiver_consensus_4456542_4457891 or gnl_DSMZ_unitig_0_quiver_consensus_5575893_5574460 or gnl_DSMZ_unitig_0_quiver_consensus_5932829_5931387 or gnl_DSMZ_unitig_0_quiver_consensus_6231957_6233459 or gnl_DSMZ_unitig_0_quiver_consensus_6529508_6530965 or gnl_DSMZ_unitig_0_quiver_consensus_6859512_6858040 or gnl_DSMZ_unitig_0_quiver_consensus_839533_840981

3. 3-oxoadipate:NADP+ oxidoreductase, EC 1.3.1.32
   H+ + NADPH + Maleylacetate -> NADP + 3-Oxoadipate  (cytosol)
   Genes: gnl_DSMZ_unitig_0_quiver_consensus_1266793_1265372 or gnl_DSMZ_unitig_0_quiver_consensus_1271623_1270190 or gnl_DSMZ_unitig_0_quiver_consensus_2336076_2337554 or gnl_DSMZ_unitig_0_quiver_consensus_240754_242169 or gnl_DSMZ_unitig_0_quiver_consensus_2675802_2677316 or gnl_DSMZ_unitig_0_quiver_consensus_3129301_3130752 or gnl_DSMZ_unitig_0_quiver_consensus_3474543_3475964 or gnl_DSMZ_unitig_0_quiver_consensus_3929091_3930542 or gnl_DSMZ_unitig_0_quiver_consensus_398718_397255 or gnl_DSMZ_unitig_0_quiver_consensus_4062040_4060589 or gnl_DSMZ_unitig_0_quiver_consensus_4098407_4096932 or gnl_DSMZ_unitig_0_quiver_consensus_4192404_4190944 or gnl_DSMZ_unitig_0_quiver_consensus_4339104_4340543 or gnl_DSMZ_unitig_0_quiver_consensus_4456542_4457891 or gnl_DSMZ_unitig_0_quiver_consensus_5575893_5574460 or gnl_DSMZ_unitig_0_quiver_consensus_5932829_5931387 or gnl_DSMZ_unitig_0_quiver_consensus_6231957_6233459 or gnl_DSMZ_unitig_0_quiver_consensus_6529508_6530965 or gnl_DSMZ_unitig_0_quiver_consensus_6859512_6858040 or gnl_DSMZ_unitig_0_quiver_consensus_839533_840981

4. 5-fluoromuconolactone lactonohydrolase, EC 3.1.1.45
   H2O + 5-Fluoromuconolactone <-> 2 H+ + Maleylacetate + F-  (cytosol)

5. 4-fluoromuconolactone lactonohydrolase, EC 3.1.1.45
   H2O + 4-Fluoromuconolactone <-> 2 H+ + Maleylacetate + F-  (cytosol)

6. Protoanemonin lactonohydrolase, EC 3.1.1.45
   H2O + Protoanemonin -> H+ + cis-Acetylacrylate  (cytosol)

7. rxn03801, EC 3.1.1.45
   H2O + cis-2-Chlorodienelactone -> H+ + 2-Chloromaleylacetate  (cytosol)

8. 4-carboxymethylenebut-2-en-4-olide lactonohydrolase, EC 3.1.1.45
   H2O + 2,5-Dichloro-carboxymethylenebut-2-en-4-olide -> H+ + 2,5-Dichloro-4-oxohex-2-enedioate  (cytosol)

9. 4-carboxymethylenebut-2-en-4-olide lactonohydrolase, EC 3.1.1.45
   H2O + trans-4-Carboxymethylenebut-2-en-4-olide -> H+ + Maleylacetate  (cytosol)

10. 2,3,5-trichlorodienelactone lactonohydrolase, EC 3.1.1.45
   H2O + 2,3,5-Trichlorodienelactone -> H+ + 2,3,5-Trichloromaleylacetate  (cytosol)

11. dienelactone hydrolase, EC 3.1.1.45
   H2O + 3-Chloro-2-methyldienelactone -> H+ + 3-Chloro-2-methylmaleylacetate  (cytosol)

12. dienelactone hydrolase, EC 3.1.1.45
   H2O + 2-Chloro-5-methyl-cis-dienelactone -> H+ + 2-Chloro-5-methylmaleylacetate  (cytosol)

13. maleylacetate reductase, EC 1.3.1.32
   H+ + NADH + 5-Methylmaleylacetate -> NAD + 2-Methyl-3-oxoadipate  (cytosol)
   Genes: gnl_DSMZ_unitig_0_quiver_consensus_1266793_1265372 or gnl_DSMZ_unitig_0_quiver_consensus_1271623_1270190 or gnl_DSMZ_unitig_0_quiver_consensus_2336076_2337554 or gnl_DSMZ_unitig_0_quiver_consensus_240754_242169 or gnl_DSMZ_unitig_0_quiver_consensus_2675802_2677316 or gnl_DSMZ_unitig_0_quiver_consensus_3129301_3130752 or gnl_DSMZ_unitig_0_quiver_consensus_3474543_3475964 or gnl_DSMZ_unitig_0_quiver_consensus_3929091_3930542 or gnl_DSMZ_unitig_0_quiver_consensus_398718_397255 or gnl_DSMZ_unitig_0_quiver_consensus_4062040_4060589 or gnl_DSMZ_unitig_0_quiver_consensus_4098407_4096932 or gnl_DSMZ_unitig_0_quiver_consensus_4192404_4190944 or gnl_DSMZ_unitig_0_quiver_consensus_4339104_4340543 or gnl_DSMZ_unitig_0_quiver_consensus_4456542_4457891 or gnl_DSMZ_unitig_0_quiver_consensus_5575893_5574460 or gnl_DSMZ_unitig_0_quiver_consensus_5932829_5931387 or gnl_DSMZ_unitig_0_quiver_consensus_6231957_6233459 or gnl_DSMZ_unitig_0_quiver_consensus_6529508_6530965 or gnl_DSMZ_unitig_0_quiver_consensus_6859512_6858040 or gnl_DSMZ_unitig_0_quiver_consensus_839533_840981